Lactobacillus sp. HMSC077C11 (Tjmoutinho/Lactobacillus): Streptomycin biosynthesis
Organism: Lactobacillus sp. HMSC077C11
4 reactions and 4 genes.
The model file names no subsystems; reactions are grouped by the subsystem or pathway that their identifiers have in BiGG, VMH, KEGG or MetaCyc, so a group may be only a fragment of its pathway.

- H2O + Inositol 3-phosphate → Phosphate + L-Inositol in the cytosol. 1D-myo-Inositol 3-phosphate phosphohydrolase (EC 3.1.3.25), encoded by 1715170_._3_._peg_._1562.
- NAD + L-Inositol ⇌ NADH + H+ + 2-Inosose in the cytosol. myo-Inositol:NAD+ 2-oxidoreductase (EC 1.1.1.18), encoded by 1715170_._3_._peg_._145.
- ATP + Streptomycin ⇌ ADP + Streptomycin 6-phosphate in the cytosol. ATP:streptomycin 6-phosphotransferase (EC 2.7.1.72), encoded by 1715170_._3_._peg_._1679.
- ATP + D-Glucose ⇌ ADP + H+ + D-glucose-6-phosphate in the cytosol. ATP:D-glucose 6-phosphotransferase (EC 2.7.1.1, 2.7.1.2), encoded by 1715170_._3_._peg_._1214.

Genes: 1715170_._3_._peg_._145, 1715170_._3_._peg_._1562, 1715170_._3_._peg_._1679, 1715170_._3_._peg_._1214